One subsystem of AGORA2 Staphylococcus aureus subsp aureus 21178, a genome-scale metabolic model of Staphylococcus aureus subsp aureus 21178, version 2.01: 161 reactions and 22 genes (part 2 of 2).

82. isotetradecanoyl-CDPdiacylglycerolsn-glycerol-3-phosphate 3-phosphatidyltransferase, EC 2.7.8.5
   CDP-1,2-diisotetradecanoylglycerol (12-methyl-tridecanoyl, iso-C14) + Glycerol 3-phosphate → CMP + H+ + Phosphatidylglycerophosphate (12-methyltridecanoyl, iso-C14)  (cytosol)
   Genes: SA21178_RS17485
   MetaNetX MNXR28718

83. isopentadecanoyl-glycerol-3-phosphate O-acyltransferase, EC 2.3.1.15
   Glycerol 3-phosphate + H+ + fa3coa,Iso-C15:0 CoA Isopentadecanoyl-CoA → 1-isopentadecanoyl-sn-glycerol 3-phosphate (13-methyl-tetradecanoyl, iso-C15) + CoA  (cytosol)
   Genes: SA21178_RS17775 and SA21178_RS13380
   MetaNetX MNXR28665

84. isopentadecanoyl-1-acylglycerol-3-phosphate O-acyltransferase, EC 2.3.1.51
   1-isopentadecanoyl-sn-glycerol 3-phosphate (13-methyl-tetradecanoyl, iso-C15) + fa3coa,Iso-C15:0 CoA Isopentadecanoyl-CoA → CoA + H+ + 1,2-diisopentadecanoyl-sn-glycerol 3-phosphate (13-methyl-tetradecanoyl, iso-C15)  (cytosol)
   Genes: SA21178_RS16995
   MetaNetX MNXR28674

85. isopentadecanoyl-phosphatidate cytidylyltransferase, EC 2.7.7.41
   CTP + H+ + 1,2-diisopentadecanoyl-sn-glycerol 3-phosphate (13-methyl-tetradecanoyl, iso-C15) → CDP-1,2-diisopentadecanoylglycerol (13-methyl-tetradecanoyl, iso-C15) + Diphosphate  (cytosol)
   Genes: SA21178_RS17595
   MetaNetX MNXR80504

86. isopentadecanoyl-CDPdiacylglycerolsn-glycerol-3-phosphate 3-phosphatidyltransferase, EC 2.7.8.5
   CDP-1,2-diisopentadecanoylglycerol (13-methyl-tetradecanoyl, iso-C15) + Glycerol 3-phosphate → CMP + H+ + Phosphatidylglycerophosphate (13-methyltetradecanoyl, iso-C15)  (cytosol)
   Genes: SA21178_RS17485
   MetaNetX MNXR28719

87. isohexadecanoyl-glycerol-3-phosphate O-acyltransferase, EC 2.3.1.15
   Glycerol 3-phosphate + H+ + fa6coa,Iso-C16:0 CoA Isohexadecanoyl-CoA → 1-isohexadecanoyl-sn-glycerol 3-phosphate (14-methyl-pentadecanoyl, iso-C16) + CoA  (cytosol)
   Genes: SA21178_RS13380 and SA21178_RS17775
   MetaNetX MNXR28667

88. isohexadecanoyl-1-acylglycerol-3-phosphate O-acyltransferase, EC 2.3.1.51
   1-isohexadecanoyl-sn-glycerol 3-phosphate (14-methyl-pentadecanoyl, iso-C16) + fa6coa,Iso-C16:0 CoA Isohexadecanoyl-CoA → CoA + H+ + 1,2-diisohexadecanoyl-sn-glycerol 3-phosphate (14-methyl-pentadecanoyl, iso-C16)  (cytosol)
   Genes: SA21178_RS16995
   MetaNetX MNXR28676

89. isohexadecanoyl-phosphatidate cytidylyltransferase, EC 2.7.7.41
   CTP + H+ + 1,2-diisohexadecanoyl-sn-glycerol 3-phosphate (14-methyl-pentadecanoyl, iso-C16) → CDP-1,2-diisohexadecanoylglycerol (14-methyl-pentadecanoyl, iso-C16) + Diphosphate  (cytosol)
   Genes: SA21178_RS17595
   MetaNetX MNXR80506

90. isohexadecanoyl-CDPdiacylglycerolsn-glycerol-3-phosphate 3-phosphatidyltransferase, EC 2.7.8.5
   CDP-1,2-diisohexadecanoylglycerol (14-methyl-pentadecanoyl, iso-C16) + Glycerol 3-phosphate → CMP + H+ + Phosphatidylglycerophosphate (14-methylpentadecanoyl, iso-C16)  (cytosol)
   Genes: SA21178_RS17485
   MetaNetX MNXR28721

91. isoheptadecanoyl-glycerol-3-phosphate O-acyltransferase, EC 2.3.1.15
   Glycerol 3-phosphate + fa11coa, Iso-C17:0 CoA Isoheptadecanoyl-CoA → 1-isoheptadecanoyl-sn-glycerol 3-phosphate (15-methyl-hexadecanoyl, iso-C17) + CoA  (cytosol)
   Genes: SA21178_RS17775 and SA21178_RS13380
   MetaNetX MNXR28662

92. isoheptadecanoyl-1-acylglycerol-3-phosphate O-acyltransferase, EC 2.3.1.51
   1-isoheptadecanoyl-sn-glycerol 3-phosphate (15-methyl-hexadecanoyl, iso-C17) + fa11coa, Iso-C17:0 CoA Isoheptadecanoyl-CoA → CoA + 1,2-diisoheptadecanoyl-sn-glycerol 3-phosphate (15-methyl-hexadecanoyl, iso-C17)  (cytosol)
   Genes: SA21178_RS16995
   MetaNetX MNXR28672

93. isoheptadecanoyl-phosphatidate cytidylyltransferase, EC 2.7.7.41
   CTP + H+ + 1,2-diisoheptadecanoyl-sn-glycerol 3-phosphate (15-methyl-hexadecanoyl, iso-C17) → CDP-1,2-diisoheptadecanoylglycerol (15-methyl-hexadecanoyl, iso-C17) + Diphosphate  (cytosol)
   Genes: SA21178_RS17595
   MetaNetX MNXR80501

94. isoheptadecanoyl-CDPdiacylglycerolsn-glycerol-3-phosphate 3-phosphatidyltransferase, EC 2.7.8.5
   CDP-1,2-diisoheptadecanoylglycerol (15-methyl-hexadecanoyl, iso-C17) + Glycerol 3-phosphate → CMP + H+ + Phosphatidylglycerophosphate (15-methyl-hexadecanoyl, iso-C17)  (cytosol)
   Genes: SA21178_RS17485
   MetaNetX MNXR28716

95. isoheptadecanoyl-Phosphatidylglycerophosphate phosphohydrolase, EC 3.1.3.27
   H2O + Phosphatidylglycerophosphate (15-methyl-hexadecanoyl, iso-C17) → Phosphatidylglycerol (15-methyl-hexadecanoyl, iso-C17) + phosphate  (cytosol)
   MetaNetX MNXR28722

96. isoheptadecanoyl-CDPdiacylglycerol-serine O-phosphatidyltransferase, EC 2.7.8.8
   CDP-1,2-diisoheptadecanoylglycerol (15-methyl-hexadecanoyl, iso-C17) + L-serine → CMP + H+ + Phosphatidylserine (15-methyl-hexadecanoyl, iso-C17)  (cytosol)
   MetaNetX MNXR28683

97. isoheptadecanoyl-phosphatidylserine decarboxylase, EC 4.1.1.65
   H+ + Phosphatidylserine (15-methyl-hexadecanoyl, iso-C17) → CO2 + Phosphatidylethanolamine (15-methyl-hexadecanoyl, iso-C17)  (cytosol)
   MetaNetX MNXR28689

98. isoheptadecanoyl-phosphatidic acid phosphatase, EC 3.1.3.4
   H2O + 1,2-diisoheptadecanoyl-sn-glycerol 3-phosphate (15-methyl-hexadecanoyl, iso-C17) → 1,2-Diisoheptadecanoyl-sn-glycerol + phosphate  (cytosol)
   MetaNetX MNXR28695

99. isoheptadecanoyl-Diacylglycerol kinase, EC 2.7.1.107
   1,2-Diisoheptadecanoyl-sn-glycerol + ATP → ADP + H+ + 1,2-diisoheptadecanoyl-sn-glycerol 3-phosphate (15-methyl-hexadecanoyl, iso-C17)  (cytosol)
   Genes: SA21178_RS04215
   MetaNetX MNXR28710

100. glycerol-3-phosphate cytidylyltransferase, EC 2.7.7.39
   CTP + Glycerol 3-phosphate + H+ → CDPglycerol + Diphosphate  (cytosol)
   Genes: SA21178_RS06395
   MetaNetX MNXR99874

101. Glycerol-3-Phosphate Dehydrogenase (NAD), EC 1.1.1.94
   Glycerol 3-phosphate + NAD+ ⇌ Dihydroxyacetone phosphate + H+ + NADH  (cytosol)
   Genes: SA21178_RS04555
   MetaNetX MNXR2438

102. Alkaline Phosphatase, EC 3.1.3.1
   Dihydroxyacetone phosphate + H2O → glycerone + phosphate  (cytosol)
   Genes: SA21178_RS11715
   MetaNetX MNXR662

103. glycerol-3-phosphate dehydrogenase (NADP), EC 1.1.1.94
   Glycerol 3-phosphate + NADP+ → Dihydroxyacetone phosphate + H+ + NADPH  (cytosol)
   Genes: SA21178_RS04555
   Rhea 11099; KEGG R00844; MetaNetX MNXR99877

104. glycerol-3-phosphate dehydrogenase (ubiquinone-8), EC 1.1.99.5
   Glycerol 3-phosphate + Ubiquinone-8 → Dihydroxyacetone phosphate + Ubiquinol-8  (cytosol)
   Genes: SA21178_RS17400
   MetaNetX MNXR69074

105. glycerol-3-phosphate dehydrogenase (menaquinone-8), EC 1.1.99.5
   Glycerol 3-phosphate + Menaquinone 8 → Dihydroxyacetone phosphate + Menaquinol 8  (cytosol)
   Genes: SA21178_RS17400
   MetaNetX MNXR26706

106. glycerol-3-phosphate dehydrogenase (demethylmenaquinone-8), EC 1.1.99.5
   2-Demethylmenaquinone 8 + Glycerol 3-phosphate → 2-Demethylmenaquinol 8 + Dihydroxyacetone phosphate  (cytosol)
   Genes: SA21178_RS17400
   MetaNetX MNXR69075

107. glycerol 3 phosphate dehydrogenase FAD irreversible
   FAD + Glycerol 3-phosphate → Dihydroxyacetone phosphate + FADH2  (cytosol)
   Genes: SA21178_RS17400

108. Phosphatidylserine syntase (n-C18:0), EC 2.7.8.8
   CDP-1,2-dioctadecanoylglycerol + L-serine → CMP + H+ + phosphatidylserine (dioctadecanoyl, n-C18:0)  (cytosol)
   MetaNetX MNXR69817

109. Phosphatidylserine decarboxylase (n-C18:0), EC 4.1.1.65
   H+ + phosphatidylserine (dioctadecanoyl, n-C18:0) → CO2 + phosphatidylethanolamine (dioctadecanoyl, n-C18:0)  (cytosol)
   MetaNetX MNXR69806

110. anteisopentadecanoyl-UDP-glucosyltransferase (monoglucosyl)
   1,2-Dianteisopentadecanoyl-sn-glycerol + UDPglucose ⇌ H+ + Monoglucosyl-1,2 dianteisopentadecanoylglycerol + UDP  (cytosol)
   Genes: SA21178_RS16465
   MetaNetX MNXR80532

111. anteisopentadecanoyl-UDP-glucosyltransferase (diglucosyl)
   Monoglucosyl-1,2 dianteisopentadecanoylglycerol + UDPglucose ⇌ Diglucosyl-1,2 dianteisopentadecanoylglycerol + H+ + UDP  (cytosol)
   Genes: SA21178_RS16465
   MetaNetX MNXR80523

112. apolipoprotein N acyl transferase, EC 2.3.1.-
   Acetyl-CoA + H2O + 2,3,4,5-Tetrahydrodipicolinate ⇌ N Acetyl L 2 amino 6 oxopimelate + CoA  (cytosol)
   Genes: 904724.3.2360.peg
   MetaNetX MNXR7835

113. 6-carboxyhexanoate-CoA ligase, EC 6.2.1.14
   ATP + CoA + Pimelate → AMP + Pimeloyl-CoA + Diphosphate  (cytosol)
   MetaNetX MNXR1141

114. diacylglycerol kinase (n-C12:0), EC 2.7.1.107
   1,2-Diacyl-sn-glycerol (didodecanoyl, n-C12:0) + ATP → ADP + H+ + 1,2-didodecanoyl-sn-glycerol 3-phosphate  (cytosol)
   Genes: SA21178_RS04215
   MetaNetX MNXR94179

115. diacylglycerol kinase (n-C14:0), EC 2.7.1.107
   1,2-Diacyl-sn-glycerol (ditetradecanoyl, n-C14:0) + ATP → ADP + H+ + 1,2-ditetradecanoyl-sn-glycerol 3-phosphate  (cytosol)
   Genes: SA21178_RS04215
   MetaNetX MNXR94180

116. diacylglycerol kinase (n-C14:1), EC 2.7.1.107
   1,2-Diacyl-sn-glycerol (ditetradec-7-enoyl, n-C14:1) + ATP → ADP + H+ + 1,2-ditetradec-7-enoyl-sn-glycerol 3-phosphate  (cytosol)
   Genes: SA21178_RS04215
   MetaNetX MNXR94181

117. diacylglycerol kinase (n-C16:0), EC 2.7.1.107
   1,2-Diacyl-sn-glycerol (dihexadecanoyl, n-C16:0) + ATP → ADP + H+ + 1,2-dihexadecanoyl-sn-glycerol 3-phosphate  (cytosol)
   Genes: SA21178_RS04215
   MetaNetX MNXR82117

118. diacylglycerol kinase (n-C16:1), EC 2.7.1.107
   1,2-Diacyl-sn-glycerol (dihexadec-9-enoyl, n-C16:1) + ATP → ADP + H+ + 1,2-dihexadec-9-enoyl-sn-glycerol 3-phosphate  (cytosol)
   Genes: SA21178_RS04215
   MetaNetX MNXR94182

119. diacylglycerol kinase (n-C18:1), EC 2.7.1.107
   1,2-Diacyl-sn-glycerol (dioctadec-11-enoyl, n-C18:1) + ATP → ADP + H+ + 1,2-dioctadec-11-enoyl-sn-glycerol 3-phosphate  (cytosol)
   Genes: SA21178_RS04215
   MetaNetX MNXR94184

120. Glycerophosphodiester Phosphodiesterase (Glycerophosphocholine), EC 3.1.4.2, 3.1.4.46
   sn-Glycero-3-phosphocholine + H2O → Choline + Glycerol 3-phosphate + H+  (cytosol)
   Genes: SA21178_RS03825 or (SA21178_RS16960 or SA21178_RS15490 or SA21178_RS07530)
   Rhea 16064; KEGG R01030; MetaNetX MNXR100410

121. anteisopentadecanoyl-Diacylglycerol kinase, EC 2.7.1.107
   1,2-Dianteisopentadecanoyl-sn-glycerol + ATP → ADP + H+ + 1,2-dianteisopentadecanoyl-sn-glycerol 3-phosphate (12-methyl-tetradecanoyl, anteiso-C15)  (cytosol)
   Genes: SA21178_RS04215
   MetaNetX MNXR28714

122. isohexadecanoyl-Diacylglycerol kinase, EC 2.7.1.107
   1,2-Diisohexadecanoyl-sn-glycerol + ATP → ADP + H+ + 1,2-diisohexadecanoyl-sn-glycerol 3-phosphate (14-methyl-pentadecanoyl, iso-C16)  (cytosol)
   Genes: SA21178_RS04215
   MetaNetX MNXR28715

123. isopentadecanoyl-Diacylglycerol kinase, EC 2.7.1.107
   1,2-Diisopentadecanoyl-sn-glycerol + ATP → ADP + H+ + 1,2-diisopentadecanoyl-sn-glycerol 3-phosphate (13-methyl-tetradecanoyl, iso-C15)  (cytosol)
   Genes: SA21178_RS04215
   MetaNetX MNXR28713

124. isotetradecanoyl-Diacylglycerol kinase, EC 2.7.1.107
   1,2-Diisotetradecanoyl-sn-glycerol + ATP → ADP + H+ + 1,2-diisotetradecanoyl-sn-glycerol 3-phosphate (12-methyl-tridecanoyl, iso-C14)  (cytosol)
   Genes: SA21178_RS04215
   MetaNetX MNXR28712

125. Lysophospholipase L1 (2-acylglycerophosphoethanolamine, n-C12:0), EC 3.1.1.5
   1-Acyl-sn-glycero-3-phosphoethanolamine (n-C12:0) + H2O → laurate + sn-Glycero-3-phosphoethanolamine + H+  (cytosol)
   Genes: SA21178_RS13360 or SA21178_RS17395
   MetaNetX MNXR94194

126. Glycerophosphodiester phosphodiesterase (Glycerophosphoethanolamine), EC 3.1.4.46
   sn-Glycero-3-phosphoethanolamine + H2O → Ethanolamine + Glycerol 3-phosphate + H+  (cytosol)
   Genes: SA21178_RS03825 or (SA21178_RS16960 or SA21178_RS15490 or SA21178_RS07530)
   MetaNetX MNXR2803

127. Lysophospholipase L1 (2-acylglycerophosphoethanolamine, n-C14:0), EC 3.1.1.5
   1-Acyl-sn-glycero-3-phosphoethanolamine (n-C14:0) + H2O → sn-Glycero-3-phosphoethanolamine + H+ + tetradecanoate (n-C14:0)  (cytosol)
   Genes: SA21178_RS17395 or SA21178_RS13360
   MetaNetX MNXR3277

128. Lysophospholipase L1 (2-acylglycerophosphoethanolamine, n-C14:1), EC 3.1.1.5
   1-Acyl-sn-glycero-3-phosphoethanolamine (n-C14:1) + H2O → sn-Glycero-3-phosphoethanolamine + H+ + tetradecenoate (n-C14:1)  (cytosol)
   Genes: SA21178_RS13360 or SA21178_RS17395
   MetaNetX MNXR94195

129. Lysophospholipase L1 (2-acylglycerophosphoethanolamine, n-C16:0), EC 3.1.1.5
   1-Acyl-sn-glycero-3-phosphoethanolamine (n-C16:0) + H2O → sn-Glycero-3-phosphoethanolamine + H+ + Hexadecanoate (n-C16:0)  (cytosol)
   Genes: SA21178_RS17395 or SA21178_RS13360
   MetaNetX MNXR3279

130. Lysophospholipase L1 (2-acylglycerophosphoethanolamine, n-C16:1), EC 3.1.1.5
   1-Acyl-sn-glycero-3-phosphoethanolamine (n-C16:1) + H2O → sn-Glycero-3-phosphoethanolamine + H+ + Hexadecenoate (n-C16:1)  (cytosol)
   Genes: SA21178_RS13360 or SA21178_RS17395
   MetaNetX MNXR94196

131. Lysophospholipase L1 (2-acylglycerophosphoethanolamine, n-C18:0), EC 3.1.1.5
   1-Acyl-sn-glycero-3-phosphoethanolamine (n-C18:0) + H2O → sn-Glycero-3-phosphoethanolamine + H+ + octadecanoate (n-C18:0)  (cytosol)
   Genes: SA21178_RS13360 or SA21178_RS17395
   MetaNetX MNXR80382

132. Lysophospholipase L1 (2-acylglycerophosphoethanolamine, n-C18:1), EC 3.1.1.5
   1-Acyl-sn-glycero-3-phosphoethanolamine (n-C18:1) + H2O → sn-Glycero-3-phosphoethanolamine + H+ + octadecenoate (n-C18:1)  (cytosol)
   Genes: SA21178_RS13360 or SA21178_RS17395
   MetaNetX MNXR80383

133. Lysophospholipase L1 (2-acylglycerophosphoglycerol, n-C12:0), EC 3.1.1.5
   1-Acyl-sn-glycero-3-phosphoglycerol (n-C12:0) + H2O → laurate + Glycerophosphoglycerol + H+  (cytosol)
   Genes: SA21178_RS13360 or SA21178_RS17395
   MetaNetX MNXR94197

134. Glycerophosphodiester phosphodiesterase (Glycerophosphoglycerol), EC 3.1.4.46
   Glycerophosphoglycerol + H2O → Glycerol 3-phosphate + Glycerol + H+  (cytosol)
   Genes: SA21178_RS03825 or (SA21178_RS07530 or SA21178_RS15490 or SA21178_RS16960)
   MetaNetX MNXR69183

135. Lysophospholipase L1 (2-acylglycerophosphoglycerol, n-C14:0), EC 3.1.1.5
   1-Acyl-sn-glycero-3-phosphoglycerol (n-C14:0) + H2O → Glycerophosphoglycerol + H+ + tetradecanoate (n-C14:0)  (cytosol)
   Genes: SA21178_RS17395 or SA21178_RS13360
   MetaNetX MNXR94198

136. Lysophospholipase L1 (2-acylglycerophosphoglycerol, n-C14:1), EC 3.1.1.5
   1-Acyl-sn-glycero-3-phosphoglycerol (n-C14:1) + H2O → Glycerophosphoglycerol + H+ + tetradecenoate (n-C14:1)  (cytosol)
   Genes: SA21178_RS13360 or SA21178_RS17395
   MetaNetX MNXR94199

137. Lysophospholipase L1 (2-acylglycerophosphoglycerol, n-C16:0), EC 3.1.1.5
   1-Acyl-sn-glycero-3-phosphoglycerol (n-C16:0) + H2O → Glycerophosphoglycerol + H+ + Hexadecanoate (n-C16:0)  (cytosol)
   Genes: SA21178_RS13360 or SA21178_RS17395
   MetaNetX MNXR94200

138. Lysophospholipase L1 (2-acylglycerophosphoglycerol, n-C16:1), EC 3.1.1.5
   1-Acyl-sn-glycero-3-phosphoglycerol (n-C16:1) + H2O → Glycerophosphoglycerol + H+ + Hexadecenoate (n-C16:1)  (cytosol)
   Genes: SA21178_RS13360 or SA21178_RS17395
   MetaNetX MNXR94201

139. Lysophospholipase L1 (2-acylglycerophosphoglycerol, n-C18:0), EC 3.1.1.5
   1-Acyl-sn-glycero-3-phosphoglycerol (n-C18:0) + H2O → Glycerophosphoglycerol + H+ + octadecanoate (n-C18:0)  (cytosol)
   Genes: SA21178_RS13360 or SA21178_RS17395
   MetaNetX MNXR94202

140. Lysophospholipase L1 (2-acylglycerophosphoglycerol, n-C18:1), EC 3.1.1.5
   1-Acyl-sn-glycero-3-phosphoglycerol (n-C18:1) + H2O → Glycerophosphoglycerol + H+ + octadecenoate (n-C18:1)  (cytosol)
   Genes: SA21178_RS17395 or SA21178_RS13360
   MetaNetX MNXR69346

141. Lysophospholipase L2 (2-acylglycerophosphotidate, n-C12:0), EC 3.1.1.5
   2-dodecanoyl-sn-glycerol 3-phosphate + H2O → laurate + Glycerol 3-phosphate + 2 H+  (cytosol)
   Genes: SA21178_RS17395 or SA21178_RS13360
   MetaNetX MNXR69347

142. Lysophospholipase L2 (2-acylglycerophosphotidate, n-C14:0), EC 3.1.1.5
   2-tetradecanoyl-sn-glycerol 3-phosphate + H2O → Glycerol 3-phosphate + 2 H+ + tetradecanoate (n-C14:0)  (cytosol)
   Genes: SA21178_RS17395 or SA21178_RS13360
   MetaNetX MNXR69348

143. Lysophospholipase L2 (2-acylglycerophosphotidate, n-C14:1), EC 3.1.1.5
   2-tetradec-7-enoyl-sn-glycerol 3-phosphate + H2O → Glycerol 3-phosphate + 2 H+ + tetradecenoate (n-C14:1)  (cytosol)
   Genes: SA21178_RS17395 or SA21178_RS13360
   MetaNetX MNXR69349

144. Lysophospholipase L2 (2-acylglycerophosphotidate, n-C16:0), EC 3.1.1.5
   2-hexadecanoyl-sn-glycerol 3-phosphate + H2O → Glycerol 3-phosphate + 2 H+ + Hexadecanoate (n-C16:0)  (cytosol)
   Genes: SA21178_RS17395 or SA21178_RS13360
   MetaNetX MNXR83224

145. Lysophospholipase L2 (2-acylglycerophosphotidate, n-C16:1), EC 3.1.1.5
   2-hexadec-9-enoyl-sn-glycerol 3-phosphate + H2O → Glycerol 3-phosphate + 2 H+ + Hexadecenoate (n-C16:1)  (cytosol)
   Genes: SA21178_RS17395 or SA21178_RS13360
   MetaNetX MNXR80385

146. Lysophospholipase L2 (2-acylglycerophosphotidate, n-C18:0), EC 3.1.1.5
   2-octadecanoyl-sn-glycerol 3-phosphate + H2O → Glycerol 3-phosphate + 2 H+ + octadecanoate (n-C18:0)  (cytosol)
   Genes: SA21178_RS17395 or SA21178_RS13360
   MetaNetX MNXR83225

147. Lysophospholipase L2 (2-acylglycerophosphotidate, n-C18:1), EC 3.1.1.5
   2-octadec-11-enoyl-sn-glycerol 3-phosphate + H2O → Glycerol 3-phosphate + 2 H+ + octadecenoate (n-C18:1)  (cytosol)
   Genes: SA21178_RS13360 or SA21178_RS17395
   MetaNetX MNXR69352

148. Lysophospholipase L2 (2-acylglycerophosphoethanolamine, n-C12:0), EC 3.1.1.5
   2-Acyl-sn-glycero-3-phosphoethanolamine (n-C12:0) + H2O → laurate + sn-Glycero-3-phosphoethanolamine + H+  (cytosol)
   Genes: SA21178_RS13360 or SA21178_RS17395
   MetaNetX MNXR94217

149. Lysophospholipase L2 (2-acylglycerophosphoethanolamine, n-C14:0), EC 3.1.1.5
   2-Acyl-sn-glycero-3-phosphoethanolamine (n-C14:0) + H2O → sn-Glycero-3-phosphoethanolamine + H+ + tetradecanoate (n-C14:0)  (cytosol)
   Genes: SA21178_RS13360 or SA21178_RS17395
   MetaNetX MNXR3312

150. Lysophospholipase L2 (2-acylglycerophosphoethanolamine, n-C14:1), EC 3.1.1.5
   2-Acyl-sn-glycero-3-phosphoethanolamine (n-C14:1) + H2O → sn-Glycero-3-phosphoethanolamine + H+ + tetradecenoate (n-C14:1)  (cytosol)
   Genes: SA21178_RS17395 or SA21178_RS13360
   MetaNetX MNXR94218

151. Lysophospholipase L2 (2-acylglycerophosphoethanolamine, n-C16:0), EC 3.1.1.5
   2-Acyl-sn-glycero-3-phosphoethanolamine (n-C16:0) + H2O → sn-Glycero-3-phosphoethanolamine + H+ + Hexadecanoate (n-C16:0)  (cytosol)
   Genes: SA21178_RS13360 or SA21178_RS17395
   MetaNetX MNXR69370

152. Lysophospholipase L2 (2-acylglycerophosphoethanolamine, n-C16:1), EC 3.1.1.5
   2-Acyl-sn-glycero-3-phosphoethanolamine (n-C16:1) + H2O → sn-Glycero-3-phosphoethanolamine + H+ + Hexadecenoate (n-C16:1)  (cytosol)
   Genes: SA21178_RS17395 or SA21178_RS13360
   MetaNetX MNXR94219

153. Lysophospholipase L2 (2-acylglycerophosphoethanolamine, n-C18:0), EC 3.1.1.5
   2-Acyl-sn-glycero-3-phosphoethanolamine (n-C18:0) + H2O → sn-Glycero-3-phosphoethanolamine + H+ + octadecanoate (n-C18:0)  (cytosol)
   Genes: SA21178_RS13360 or SA21178_RS17395
   MetaNetX MNXR69371

154. Lysophospholipase L2 (2-acylglycerophosphoethanolamine, n-C18:1), EC 3.1.1.5
   2-Acyl-sn-glycero-3-phosphoethanolamine (n-C18:1) + H2O → sn-Glycero-3-phosphoethanolamine + H+ + octadecenoate (n-C18:1)  (cytosol)
   Genes: SA21178_RS17395 or SA21178_RS13360
   MetaNetX MNXR94220

155. Lysophospholipase L2 (2-acylglycerophosphoglycerol, n-C12:0), EC 3.1.1.5
   2-Acyl-sn-glycero-3-phosphoglycerol (n-C12:0) + H2O → laurate + Glycerophosphoglycerol + H+  (cytosol)
   Genes: SA21178_RS17395 or SA21178_RS13360
   MetaNetX MNXR94221

156. Lysophospholipase L2 (2-acylglycerophosphoglycerol, n-C14:0), EC 3.1.1.5
   2-Acyl-sn-glycero-3-phosphoglycerol (n-C14:0) + H2O → Glycerophosphoglycerol + H+ + tetradecanoate (n-C14:0)  (cytosol)
   Genes: SA21178_RS17395 or SA21178_RS13360
   MetaNetX MNXR94222

157. Lysophospholipase L2 (2-acylglycerophosphoglycerol, n-C14:1), EC 3.1.1.5
   2-Acyl-sn-glycero-3-phosphoglycerol (n-C14:1) + H2O → Glycerophosphoglycerol + H+ + tetradecenoate (n-C14:1)  (cytosol)
   Genes: SA21178_RS13360 or SA21178_RS17395
   MetaNetX MNXR94223

158. Lysophospholipase L2 (2-acylglycerophosphoglycerol, n-C16:0), EC 3.1.1.5
   2-Acyl-sn-glycero-3-phosphoglycerol (n-C16:0) + H2O → Glycerophosphoglycerol + H+ + Hexadecanoate (n-C16:0)  (cytosol)
   Genes: SA21178_RS17395 or SA21178_RS13360
   MetaNetX MNXR94224

159. Lysophospholipase L2 (2-acylglycerophosphoglycerol, n-C16:1), EC 3.1.1.5
   2-Acyl-sn-glycero-3-phosphoglycerol (n-C16:1) + H2O → Glycerophosphoglycerol + H+ + Hexadecenoate (n-C16:1)  (cytosol)
   Genes: SA21178_RS13360 or SA21178_RS17395
   MetaNetX MNXR94225

160. Lysophospholipase L2 (2-acylglycerophosphoglycerol, n-C18:0), EC 3.1.1.5
   2-Acyl-sn-glycero-3-phosphoglycerol (n-C18:0) + H2O → Glycerophosphoglycerol + H+ + octadecanoate (n-C18:0)  (cytosol)
   Genes: SA21178_RS17395 or SA21178_RS13360
   MetaNetX MNXR94226

161. Lysophospholipase L2 (2-acylglycerophosphoglycerol, n-C18:1), EC 3.1.1.5
   2-Acyl-sn-glycero-3-phosphoglycerol (n-C18:1) + H2O → Glycerophosphoglycerol + H+ + octadecenoate (n-C18:1)  (cytosol)
   Genes: SA21178_RS17395 or SA21178_RS13360
   MetaNetX MNXR94227

Subsystem: Glycerophospholipid metabolism